output_orthofinder_from_CFT073 (PaulineGHG/aucomana): 5-aminoimidazole ribonucleotide biosynthesis II
Organism: an organism or community that the file does not name
4 reactions and 4 genes.

1. Phosphoribosylamine--glycine ligase (GLYRIBONUCSYN-RXN)
   glycine + 5-phospho-β-D-ribosylamine + ATP → H+ + ADP + phosphate + N1-(5-phospho-β-D-ribosyl)glycinamide  (cytosol)
   Genes: UTI89_C3815

2. Phosphoribosylformylglycinamidine cyclo-ligase (AIRS-RXN)
   ATP + 2-(formamido)-N1-(5-phospho-β-D-ribosyl)acetamidine → H+ + ADP + phosphate + 5-amino-1-(5-phospho-β-D-ribosyl)imidazole  (cytosol)
   Genes: UTI89_C2815

3. Phosphoribosylformylglycinamidine synthase (FGAMSYN-RXN)
   ATP + L-glutamine + N2-formyl-N1-(5-phospho-β-D-ribosyl)glycinamide + H2O → H+ + L-glutamate + ADP + phosphate + 2-(formamido)-N1-(5-phospho-β-D-ribosyl)acetamidine  (cytosol)
   Genes: UTI89_C2877

4. Amidophosphoribosyltransferase (PRPPAMIDOTRANS-RXN)
   5-phospho-β-D-ribosylamine + L-glutamate + diphosphate ⇌ 5-phospho-α-D-ribose 1-diphosphate + L-glutamine + H2O  (cytosol)
   Genes: UTI89_C2596